Cardiolipin Biosynthesis CL(i-13:0/18:0/i-18:0/23:0) (SMP0320487)

Organism: Mus musculus
Category: Metabolite Pathway / Metabolic

Reactions among these elements:
1. Dihydroxyacetone phosphate + NADH => Glycerol 3-phosphate + NAD; catalysed by Glycerol-3-phosphate dehydrogenase [NAD(+)], cytoplasmic (Gpd1)
2. Isotridecanoyl-CoA + Glycerol 3-phosphate => Coenzyme A + LysoPA(i-13:0/0:0); catalysed by Glycerol-3-phosphate acyltransferase

Proteins:
Glycerol-3-phosphate dehydrogenase [NAD(+)], cytoplasmic (Gpd1, P13707); Glycerol-3-phosphate dehydrogenase [NAD(+)], cytoplasmic (Gpd1, Q5DTS5); 1-Acyl-sn-glycerol-3-phosphate acyltransferase epsilon (Agpat5, Q9D1E8); 1-acyl-sn-glycerol-3-phosphate acyltransferase epsilon (Agpat5, Q8CGN6); Phosphatidate cytidylyltransferase 2 (Cds2, Q99L43); Phosphatidate cytidylyltransferase 2 (Cds2, Q6NSU1); CDP-diacylglycerol--glycerol-3-phosphate 3-phosphatidyltransferase, mitochondrial (Pgs1, Q8BHF7); CDP-diacylglycerol--glycerol-3-phosphate 3-phosphatidyltransferase, mitochondrial (Pgs1, Q8R4R7); Phosphatidylglycerophosphatase and protein-tyrosine phosphatase 1 (Ptpmt1, Q66GT5); Phosphatidylglycerophosphatase and protein-tyrosine phosphatase 1 (Ptpmt1, Q9D622); Glycerol-3-phosphate acyltransferase; Cardiolipin synthase

Genes in the diagram:
Gpam, Crls1

Metabolites:
Coenzyme A; Cytidine monophosphate; Cytidine triphosphate; Dihydroxyacetone phosphate; Glycerol 3-phosphate; Hydrogen Ion; Isotridecanoyl-CoA; LysoPA(i-13:0/0:0); NAD; NADH; PG(16:0/16:0); Phosphate; Pyrophosphate; Stearoyl-CoA; Water

Description:
Cardiolipin (CL) is an important component of the inner mitochondrial membrane where it constitutes about 20% of the total lipid composition. It is essential for the optimal function of numerous enzymes that are involved in mitochondrial energy metabolism (Wikipedia). Cardiolipin biosynthesis occurs mainly in the mitochondria, but there also exists an alternative synthesis route for CDP-diacylglycerol that takes place in the endoplasmic reticulum. This second route may supplement this pathway. All membrane-localized enzymes are coloured dark green in the image. First, dihydroxyacetone phosphate (or glycerone phosphate) from glycolysis is used by the cytosolic enzyme glycerol-3-phosphate dehydrogenase [NAD(+)] to synthesize sn-glycerol 3-phosphate. Second, the mitochondrial outer membrane enzyme glycerol-3-phosphate acyltransferase esterifies an acyl-group to the sn-1 position of sn-glycerol 3-phosphate to form 1-acyl-sn-glycerol 3-phosphate (lysophosphatidic acid or LPA). Third, the enzyme 1-acyl-sn-glycerol-3-phosphate acyltransferase converts LPA into phosphatidic acid (PA or 1,2-diacyl-sn-glycerol 3-phosphate) by esterifying an acyl-group to the sn-2 position of the glycerol backbone. PA is then transferred to the inner mitochondrial membrane to continue cardiolipin synthesis. Fourth, magnesium-dependent phosphatidate cytidylyltransferase catalyzes the conversion of PA into CDP-diacylglycerol. Fifth, CDP-diacylglycerol--glycerol-3-phosphate 3-phosphatidyltransferase synthesizes phosphatidylglycerophosphate (PGP). Sixth, phosphatidylglycerophosphatase and protein-tyrosine phosphatase dephosphorylates PGP to form phosphatidylglycerol (PG). Last, cardiolipin synthase catalyzes the synthesis of cardiolipin by transferring a phosphatidyl group from a second CDP-diacylglycerol to PG. It requires a divalent metal cation cofactor.

References:
PMID 3027100, PMID 3755721, PMID 3015943, PMID 1721057, PMID 16682971, PMID 16141072